One subsystem of AGORA2 Campylobacter coli RM2228, a genome-scale metabolic model of Campylobacter coli RM2228, version 2.01: 15 reactions and 14 genes.

1. ATP phosphoribosyltransferase, EC 2.4.2.17
   ATP + 5-Phospho-alpha-D-ribose 1-diphosphate => Diphosphate + 1-(5-Phosphoribosyl)-ATP  (cytosol)
   Genes: 306254.7.1711_1.peg

2. phosphoribosyl-ATP pyrophosphatase, EC 3.6.1.31
   H2O + 1-(5-Phosphoribosyl)-ATP => H+ + Diphosphate + 1-(5-Phosphoribosyl)-AMP  (cytosol)
   Genes: 306254.7.1705_5_4.peg

3. phosphoribosyl-AMP cyclohydrolase, EC 3.5.4.19
   H2O + 1-(5-Phosphoribosyl)-AMP => 1-(5-Phosphoribosyl)-5-[(5-phosphoribosylamino)methylideneamino]imidazole-4-carboxamide  (cytosol)
   Genes: 306254.7.1705_5_4.peg

4. 1-(5-phosphoribosyl)-5-[(5-phosphoribosylamino)methylideneamino)imidazole-4-carboxamide isomerase, EC 5.3.1.16
   1-(5-Phosphoribosyl)-5-[(5-phosphoribosylamino)methylideneamino]imidazole-4-carboxamide <=> 5-[(5-phospho-1-deoxyribulos-1-ylamino)methylideneamino]-1-(5-phosphoribosyl)imidazole-4-carboxamide  (cytosol)
   Genes: 306254.7.1707_6.peg

5. Imidazole-glycerol-3-phosphate synthase, EC 2.4.2.-
   L-glutamine + 5-[(5-phospho-1-deoxyribulos-1-ylamino)methylideneamino]-1-(5-phosphoribosyl)imidazole-4-carboxamide => 5-Amino-1-(5-Phospho-D-ribosyl)imidazole-4-carboxamide + D-erythro-1-(Imidazol-4-yl)glycerol 3-phosphate + L-glutamate + H+  (cytosol)
   Genes: 306254.7.1708_7.peg or 306254.7.454_7.peg

6. imidazoleglycerol-phosphate dehydratase, EC 4.2.1.19
   D-erythro-1-(Imidazol-4-yl)glycerol 3-phosphate => H2O + 3-(Imidazol-4-yl)-2-oxopropyl phosphate  (cytosol)
   Genes: 306254.7.1709_11_8.peg

7. Histidinol-phosphate aminotransferase (EC 2.6.1.9)
   2-Oxoglutarate + L-Histidinol phosphate <=> L-glutamate + 3-(Imidazol-4-yl)-2-oxopropyl phosphate  (cytosol)
   Genes: 306254.7.900_9.peg

8. formimidoylglutamase, EC 3.5.3.8
   N-Formimidoyl-L-glutamate + H2O + H+ => Formamide + L-glutamate  (cytosol)
   Genes: CCO_RS00290

9. histidinol-phosphatase, EC 3.1.3.15
   H2O + L-Histidinol phosphate => L-Histidinol + phosphate  (cytosol)
   Genes: 306254.7.1709_11_8.peg

10. histidinol dehydrogenase, EC 1.1.1.23
   H2O + L-Histidinol + 2 NAD+ => 3 H+ + L-histidine + 2 NADH  (cytosol)
   Genes: 306254.7.1710_15.peg

11. L-histidinol:NAD+ oxidoreductase
   L-Histidinol + NAD+ <=> H+ + L-Histidinal + NADH  (cytosol)
   Genes: (hisD [WP_002779539.1] or CCO_RS08470) or (CCO_RS08470 or hisD [WP_002779539.1])

12. L-histidinal:NAD+ oxidoreductase
   H2O + L-Histidinal + NAD+ => 2 H+ + L-histidine + NADH  (cytosol)
   Genes: (CCO_RS08470 or hisD [WP_002779539.1]) or (CCO_RS08470 or hisD [WP_002779539.1])

13. Imidazole Acetaldeyde Dehydrogenase, EC 1.2.1.3
   H2O + imidazole-4-acetaldehyde + NAD+ => 2 H+ + imidazol-4-ylacetate + NADH  (cytosol)
   Genes: aldA [WP_002779469.1]

14. iad[c] amidohydrolase, EC 3.5.1.4
   H2O + Indole-3-acetamide => indole-3-acetate + Ammonium  (cytosol)
   Genes: CCO_RS00265

15. N-Formyl-L-aspartate amidohydrolase
   H2O + N-Formyl-L-aspartate <=> L-aspartate + Formate  (cytosol)
   Genes: CCO_RS05190

Genes: 306254.7.1711_1.peg, CCO_RS00290, 306254.7.1710_15.peg, hisD, CCO_RS08470, 306254.7.1709_11_8.peg, 306254.7.900_9.peg, 306254.7.1708_7.peg, 306254.7.454_7.peg, aldA, CCO_RS00265, CCO_RS05190, 306254.7.1705_5_4.peg, 306254.7.1707_6.peg

Subsystem: Histidine metabolism